682148.3 (emmamglass/bacterialvaginosis_interactions): Fatty acid biosynthesis
Organism: Gardnerella vaginalis 5-1
34 reactions and 6 genes.
The model file names no subsystems; reactions are grouped by the subsystem or pathway that their identifiers have in BiGG, VMH, KEGG or MetaCyc, so a group may be only a fragment of its pathway.
Identifiers like gva:HMPREF0424_1197 are KEGG genes, often of other species, which seem to stand in for this genome's matching genes.

reaction | equation | compartment | EC | gene rule | PMID
3-Oxo-Dodecanoyl-[Acyl-Carrier Protein] Reductase | NADP + D-3-Hydroxydodecanoyl-[acp] <=> NADPH + 3-oxododecanoyl-acp | cytosol | 1.1.1.100, 2.3.1.85, 2.3.1.86 | gva:HMPREF0424_1197 | -
3-oxo-dodecanoyl-[acyl-carrier protein] synthase | Decanoyl-ACP + Malonyl-acyl-carrierprotein- <=> CO2 + 3-oxododecanoyl-acp + ACP | cytosol | 2.3.1.179, 2.3.1.180, 2.3.1.41 | gva:HMPREF0424_1197 | -
3-oxoacyl-[acyl-carrier-protein] synthase | Myristoyl-ACP + Malonyl-acyl-carrierprotein- <=> 3-oxohexadecanoyl-acp + ACP + CO2 | cytosol | 2.3.1.179, 2.3.1.180, 2.3.1.41 | gva:HMPREF0424_1197 | -
(3R)-3-Hydroxypalmitoyl-[acyl-carrier-protein]:NADP+ oxidoreductase | R-3-hydroxypalmitoyl-acyl-carrierprotein- + NADP + 2 H+ <=> NADPH + 3-oxohexadecanoyl-acp | cytosol | 1.1.1.100, 2.3.1.85, 2.3.1.86 | gva:HMPREF0424_1197 | -
Acetoacetyl-[Acyl-Carrier Protein] Synthase | Acetyl-ACP + Malonyl-acyl-carrierprotein- <=> Acetoacetyl-ACP + CO2 + ACP | cytosol | 2.3.1.179, 2.3.1.180, 2.3.1.41 | gva:HMPREF0424_1197 | -
(3R)-3-Hydroxybutanoyl-[acyl-carrier protein]:NADP+ oxidoreductase | (R)-3-Hydroxybutanoyl-[acyl-carrier protein] + NADP <=> NADPH + Acetoacetyl-ACP | cytosol | 1.1.1.100, 2.3.1.85, 2.3.1.86 | gva:HMPREF0424_1197 | -
3-Oxoacyl-[Acyl-Carrier-Protein] Synthase Homolog | hexadecanoyl-acp + H+ + Malonyl-acyl-carrierprotein- <=> 3-Oxostearoyl-[acp] + CO2 + ACP | cytosol | 2.3.1.-, 2.3.1.179, 2.3.1.41 | gva:HMPREF0424_1197 | -
Beta-Ketoacyl-Acp Synthetase | Dodecanoyl-ACP + Malonyl-acyl-carrierprotein- <=> CO2 + 3-oxotetradecanoyl-acp + ACP | cytosol | 2.3.1.179, 2.3.1.180, 2.3.1.41 | gva:HMPREF0424_1197 | -
3-Oxo-Meristoyl-[Acyl-Carrier Protein] Reductase | HMA + NADP <=> 3-oxotetradecanoyl-acp + NADPH | cytosol | 1.1.1.100, 2.3.1.85, 2.3.1.86 | gva:HMPREF0424_1197 | -
FabD | Malonyl-CoA + H+ + ACP <=> CoA + Malonyl-acyl-carrierprotein- | cytosol | 2.3.1.39, 2.3.1.85, 2.3.1.86 | gva:HMPREF0424_1197 | -
3-oxo-decanoyl-[acyl-carrier protein] synthase | Octanoyl-ACP + Malonyl-acyl-carrierprotein- <=> 3-oxodecanoyl-acp + CO2 + ACP | cytosol | 2.3.1.179, 2.3.1.180, 2.3.1.41 | gva:HMPREF0424_1197 | -
(3R)-3-Hydroxydecanoyl-[acyl-carrier-protein]:NADP+ oxidoreductase | (R)-3-Hydroxydecanoyl-[acyl-carrier protein] + NADP <=> NADPH + H+ + 3-oxodecanoyl-acp | cytosol | 1.1.1.100, 2.3.1.85, 2.3.1.86 | gva:HMPREF0424_1197 | -
3-oxoacyl-[acyl-carrier-protein] synthase III, beta-ketoacyl-ACP synthase III / 3-ketoacyl-acyl carrier protein synthase III (KAS III) | Acetyl-CoA + ACP <=> CoA + Acetyl-ACP | cytosol | 2.3.1.179, 2.3.1.180, 2.3.1.38 | gva:HMPREF0424_1197 | -
3-oxo-hexanoyl-[acyl-carrier protein] synthase | Butyryl-ACP + Malonyl-acyl-carrierprotein- <=> 3-Oxohexanoyl-[acp] + CO2 + ACP | cytosol | 2.3.1.179, 2.3.1.180, 2.3.1.41 | gva:HMPREF0424_1197 | -
3-Hydroxyhexanoyl-[Acyl-Carrier Protein] Reductase | NADP + D-3-Hydroxyhexanoyl-[acp] <=> NADPH + 3-Oxohexanoyl-[acp] | cytosol | 1.1.1.100, 2.3.1.85, 2.3.1.86 | gva:HMPREF0424_1197 | -
3-oxo-octanoyl-[acyl-carrier protein] synthase | H+ + Hexanoyl-ACP + Malonyl-acyl-carrierprotein- <=> CO2 + 3-oxooctanoyl-acp + ACP | cytosol | 2.3.1.179, 2.3.1.180, 2.3.1.41 | gva:HMPREF0424_1197 | -
(3R)-3-Hydroxyoctanoyl-[acyl-carrier-protein]:NADP+ oxidoreductase | (R)-3-Hydroxyoctanoyl-[acyl-carrier protein] + NADP <=> 3-oxooctanoyl-acp + NADPH + H+ | cytosol | 1.1.1.100, 2.3.1.85, 2.3.1.86 | gva:HMPREF0424_1197 | -
[Acyl-Carrier-Protein] Acetyltransferase | CoA + H+ + hexadecanoyl-acp <=> Palmitoyl-CoA + ACP | cytosol | - | - | -
Trans Dodec-2-Enoyl-[Acp] Reductase | Dodecanoyl-ACP + NAD <=> (2E)-Dodecenoyl-[acp] + NADH + 2 H+ | cytosol | 1.3.1.9, 2.3.1.86 | gva:HMPREF0424_1197 or sgy:Sgly_3035 | -
Fatty-Acid Synthase | D-3-Hydroxydodecanoyl-[acp] <=> H2O + (2E)-Dodecenoyl-[acp] | cytosol | 2.3.1.85, 2.3.1.86, 4.2.1.58 | gva:HMPREF0424_1197 | -
2enoyl-acp reductase (c10:0) | Decanoyl-ACP + NAD <=> (2E)-Decenoyl-[acp] + NADH + 2 H+ | cytosol | 1.3.1.9, 2.3.1.86 | gva:HMPREF0424_1197 or sgy:Sgly_3035 | -
Fatty-Acid Synthase | (R)-3-Hydroxydecanoyl-[acyl-carrier protein] <=> H2O + H+ + (2E)-Decenoyl-[acp] | cytosol | 2.3.1.85, 2.3.1.86, 4.2.1.58 | gva:HMPREF0424_1197 | -
Fatty-Acid Synthase | (R)-3-Hydroxyoctanoyl-[acyl-carrier protein] <=> (2E)-Octenoyl-[acp] + H2O | cytosol | 2.3.1.85, 2.3.1.86, 4.2.1.58 | gva:HMPREF0424_1197 | -
Trans Oct-2-Enoyl-[Acp] Reductase | Octanoyl-ACP + NAD <=> NADH + H+ + (2E)-Octenoyl-[acp] | cytosol | 1.3.1.9, 2.3.1.86 | gva:HMPREF0424_1197 or sgy:Sgly_3035 | -
Fatty-Acid Synthase | HMA <=> (2E)-Tetradecenoyl-[acp] + H2O | cytosol | 2.3.1.85, 2.3.1.86, 4.2.1.59 | gva:HMPREF0424_1197 | -
C-acyltransferase(decarboxylating, oxoacyl- and enoyl-reducing) | NAD + Myristoyl-ACP <=> NADH + 2 H+ + (2E)-Tetradecenoyl-[acp] | cytosol | 1.3.1.9, 2.3.1.86 | gva:HMPREF0424_1197 or sgy:Sgly_3035 | -
2enoyl-acp reductase (c16:0) | NAD + hexadecanoyl-acp <=> (2E)-Hexadecenoyl-[acp] + NADH + H+ | cytosol | 1.3.1.9, 2.3.1.86 | gva:HMPREF0424_1197 or sgy:Sgly_3035 | -
Fatty-Acid Synthase | 2 H+ + R-3-hydroxypalmitoyl-acyl-carrierprotein- <=> H2O + (2E)-Hexadecenoyl-[acp] | cytosol | 2.3.1.85, 2.3.1.86, 4.2.1.61 | gva:HMPREF0424_1197 | -
Trans Hex-2-Enoyl-[Acp]-Reductase | Hexanoyl-ACP + NAD <=> (2E)-Hexenoyl-[acp] + NADH + H+ | cytosol | 1.3.1.9, 2.3.1.86 | gva:HMPREF0424_1197 or sgy:Sgly_3035 | -
Fatty-Acid Synthase | D-3-Hydroxyhexanoyl-[acp] <=> H2O + (2E)-Hexenoyl-[acp] | cytosol | 2.3.1.85, 2.3.1.86, 4.2.1.58 | gva:HMPREF0424_1197 | -
2enoyl-acp reductase (c4:0) | Butyryl-ACP + NAD <=> But-2-enoyl-[acyl-carrier protein] + NADH + 2 H+ | cytosol | 1.3.1.9, 2.3.1.86 | gva:HMPREF0424_1197 or sgy:Sgly_3035 | -
Crotonoyl-[Acyl-Carrier-Protein] Hydratase | (R)-3-Hydroxybutanoyl-[acyl-carrier protein] <=> H2O + But-2-enoyl-[acyl-carrier protein] | cytosol | 4.2.1.58 | gva:HMPREF0424_1197 | -
ACCOACr | ATP + Acetyl-CoA + H2CO3 => ADP + Phosphate + H+ + Malonyl-CoA | cytosol | 6.4.1.2 | gva:HMPREF0424_1199 | -
Acyl-Coenzyme A Ligase | Palmitate + ATP + CoA => Palmitoyl-CoA + PPi + AMP + H+ | cytosol | 6.2.1.3 | gva:HMPREF0424_0812 or gva:HMPREF0424_0860 or gva:HMPREF0424_0949 | -

Genes: gva:HMPREF0424_1197, sgy:Sgly_3035, gva:HMPREF0424_1199, gva:HMPREF0424_0812, gva:HMPREF0424_0860, gva:HMPREF0424_0949